A KEGG organism pathway
Organism: Methylorubrum extorquens CM4 (Prokaryotes > Bacteria > Alphaproteobacteria > Methylorubrum)
Genes are placed on KEGG's reference pathway by orthology. The organism may not use every step.

Reaction sequence 1
(1) Propanoyl-CoA => (S)-Methylmalonyl-CoA. ATP + Propanoyl-CoA + HCO3- <=> ADP + Orthophosphate + (S)-Methylmalonyl-CoA (R01859, EC 6.4.1.3). Catalysed by propionyl-CoA carboxylase alpha subunit: Mchl_3221; propionyl-CoA carboxylase beta subunit: Mchl_0326.
(2) (S)-Methylmalonyl-CoA <=> (R)-Methylmalonyl-CoA. (R)-Methylmalonyl-CoA <=> (S)-Methylmalonyl-CoA (R02765, EC 5.1.99.1). Catalysed by methylmalonyl-CoA/ethylmalonyl-CoA epimerase: Mchl_1198.
(3) (R)-Methylmalonyl-CoA <=> Succinyl-CoA (R00833, EC 5.4.99.2). Catalysed by methylmalonyl-CoA mutase: Mchl_5261, Mchl_2665.

Further reactions
  Propenoyl-CoA <=> 3-Hydroxypropionyl-CoA. 3-Hydroxypropionyl-CoA <=> Propenoyl-CoA + H2O (R03045, EC 4.2.1.17). Catalysed by 3-hydroxyacyl-CoA dehydrogenase / enoyl-CoA hydratase / 3-hydroxybutyryl-CoA epimerase: Mchl_3565.
  3-Oxopropanoate => Acetyl-CoA. 3-Oxopropanoate + CoA + NAD+ <=> Acetyl-CoA + CO2 + NADH + H+ (R00705, EC 1.2.1.18, 1.2.1.27). Catalysed by malonate-semialdehyde dehydrogenase (acetylating) / methylmalonate-semialdehyde dehydrogenase: Mchl_1444.
  3-Oxopropanoate => Acetyl-CoA. 3-Oxopropanoate + CoA + NADP+ <=> Acetyl-CoA + CO2 + NADPH + H+ (R00706, EC 1.2.1.18). Catalysed by malonate-semialdehyde dehydrogenase (acetylating) / methylmalonate-semialdehyde dehydrogenase: Mchl_1444.
  Propanoyl-CoA <=> Propionyladenylate. Propionyladenylate + CoA <=> AMP + Propanoyl-CoA (R00926, EC 6.2.1.1, 6.2.1.17). Catalysed by acetyl-CoA synthetase: Mchl_4898, Mchl_2785; propionyl-CoA synthetase: Mchl_2234.
  Propionyladenylate <=> Propanoate. ATP + Propanoate <=> Diphosphate + Propionyladenylate (R01354, EC 6.2.1.1, 6.2.1.17). Catalysed by acetyl-CoA synthetase: Mchl_4898, Mchl_2785; propionyl-CoA synthetase: Mchl_2234.
  Propanoyl phosphate <=> Propanoyl-CoA. Propanoyl-CoA + Orthophosphate <=> Propanoyl phosphate + CoA (R00921, EC 2.3.1.8). Catalysed by phosphate acetyltransferase: Mchl_1294.
  Enzyme N6-(dihydrolipoyl)lysine => Enzyme N6-(lipoyl)lysine. Enzyme N6-(dihydrolipoyl)lysine + NAD+ <=> Enzyme N6-(lipoyl)lysine + NADH + H+ (R07618, EC 1.8.1.4). Catalysed by dihydrolipoyl dehydrogenase: Mchl_4448, Mchl_1930, Mchl_3018.
  Propanoate <=> Propanoyl-CoA. Acetyl-CoA + Propanoate <=> Acetate + Propanoyl-CoA (R00928, EC 2.8.3.1). Catalysed by propionate CoA-transferase: Mchl_2345.
  Propanoate <=> Propanoyl phosphate. ATP + Propanoate <=> ADP + Propanoyl phosphate (R01353, EC 2.7.2.1). Catalysed by acetate kinase: Mchl_1295, Mchl_4216, Mchl_0498.
  Propenoyl-CoA => Propanoyl-CoA. Propanoyl-CoA + NADP+ <=> Propenoyl-CoA + NADPH + H+ (R00919, EC 1.3.1.-). Catalysed by acrylyl-CoA reductase (NADPH): Mchl_4187.
  3-Oxopropanoate <=> beta-Alanine. L-Alanine + 3-Oxopropanoate <=> Pyruvate + beta-Alanine (R00907, EC 2.6.1.18). Catalysed by beta-alanine--pyruvate transaminase: Mchl_1456.
  Acetyl-CoA => Malonyl-CoA. ATP + Acetyl-CoA + HCO3- <=> ADP + Orthophosphate + Malonyl-CoA (R00742, EC 6.4.1.2). Catalysed by acetyl-CoA carboxylase, biotin carboxylase subunit: Mchl_1225; acetyl-CoA carboxylase carboxyl transferase subunit alpha: Mchl_5198; acetyl-CoA carboxylase carboxyl transferase subunit beta: Mchl_4909; acetyl-CoA carboxylase biotin carboxyl carrier protein: Mchl_1224.
  Malonyl-CoA => Acetyl-CoA. Malonyl-CoA <=> Acetyl-CoA + CO2 (R00233, EC 4.1.1.9). Catalysed by malonyl-CoA decarboxylase: Mchl_5195.
  (S)-Methylmalonate semialdehyde => Propanoyl-CoA. (S)-Methylmalonate semialdehyde + CoA + NAD+ <=> Propanoyl-CoA + CO2 + NADH + H+ (R00935, EC 1.2.1.27). Catalysed by malonate-semialdehyde dehydrogenase (acetylating) / methylmalonate-semialdehyde dehydrogenase: Mchl_1444.
  Succinate <=> Succinyl-CoA. ATP + Succinate + CoA <=> ADP + Orthophosphate + Succinyl-CoA (R00405, EC 6.2.1.5). Catalysed by succinyl-CoA synthetase alpha subunit: Mchl_4206, Mchl_1927; succinyl-CoA synthetase beta subunit: Mchl_4207, Mchl_1926.
  (S)-Lactate <=> Lactoyl-CoA. Lactoyl-CoA + Propanoate <=> (S)-Lactate + Propanoyl-CoA (R01449, EC 2.8.3.1). Catalysed by propionate CoA-transferase: Mchl_2345.

Compounds on the reference map, across all species
Acetyl-CoA; Succinate; Thiamin diphosphate; Malonyl-CoA; Succinyl-CoA; beta-Alanine; Propanoyl-CoA; 2-Oxobutanoate; Glycerone phosphate; Propanoate; (S)-Lactate; 3-Oxopropanoate; (S)-Lactaldehyde; Propanal; Acrylic acid; Methylglyoxal; Propane-1,2-diol; (S)-Methylmalonyl-CoA; Propynoate; Lactoyl-CoA; Propenoyl-CoA; 3-Hydroxypropanoate; (R)-Methylmalonyl-CoA; Methylmalonate; 2-Methylcitrate; beta-Alanyl-CoA; Propanoyl phosphate; (Z)-But-2-ene-1,2,3-tricarboxylate; (2S,3R)-3-Hydroxybutane-1,2,3-tricarboxylate; Hydroxyacetone; 3-Hydroxypropionyl-CoA; Propane-1-ol; Propionyladenylate; 2-Hydroxybutanoic acid; 3-Oxopropionyl-CoA; (S)-Methylmalonate semialdehyde; Enzyme N6-(lipoyl)lysine; Enzyme N6-(dihydrolipoyl)lysine; 2-(alpha-Hydroxypropyl)thiamine diphosphate; Enzyme N6-(S-propyldihydrolipoyl)lysine; 2-Methyl-trans-aconitate

The pathway described above: Propanoate metabolism - Methylorubrum extorquens CM4
KEGG pathway mch00640
Class: Metabolism > Carbohydrate metabolism

Modules complete in this genome
  Propanoyl-CoA metabolism, propanoyl-CoA => succinyl-CoA (M00741)

Related pathways
  Glycolysis / Gluconeogenesis; Citrate cycle (TCA cycle); Glycine, serine and threonine metabolism; Cysteine and methionine metabolism; Valine, leucine and isoleucine degradation; beta-Alanine metabolism; Pyruvate metabolism; C5-Branched dibasic acid metabolism; Pantothenate and CoA biosynthesis
